Pathway: Phenylalanine, tyrosine and tryptophan biosynthesis - Sphingopyxis sp. YF1
KEGG pathway spyf00400
Organism: Sphingopyxis sp. YF1 (Prokaryotes > Bacteria > Alphaproteobacteria > Sphingopyxis)
Genes are placed on KEGG's reference pathway by orthology. The organism may not use every step.
Class: Metabolism > Amino acid metabolism

Shikimate pathway, phosphoenolpyruvate + erythrose-4P => chorismate (module M00022, complete in this genome):
1. Phosphoenolpyruvate + D-Erythrose 4-phosphate => 2-Dehydro-3-deoxy-D-arabino-heptonate 7-phosphate. Phosphoenolpyruvate + D-Erythrose 4-phosphate + H2O <=> 2-Dehydro-3-deoxy-D-arabino-heptonate 7-phosphate + Orthophosphate (R01826, EC 2.5.1.54). Catalysed by 3-deoxy-7-phosphoheptulonate synthase: EAO27_02370.
2. 2-Dehydro-3-deoxy-D-arabino-heptonate 7-phosphate => 3-Dehydroquinate. 2-Dehydro-3-deoxy-D-arabino-heptonate 7-phosphate <=> 3-Dehydroquinate + Orthophosphate (R03083, EC 4.2.3.4). Catalysed by 3-dehydroquinate synthase: EAO27_14635.
3. 3-Dehydroquinate <=> 3-Dehydroshikimate. 3-Dehydroquinate <=> 3-Dehydroshikimate + H2O (R03084, EC 4.2.1.10). Catalysed by 3-dehydroquinate dehydratase II: EAO27_04145.
4. 3-Dehydroshikimate <=> Shikimate. Shikimate + NADP+ <=> 3-Dehydroshikimate + NADPH + H+ (R02413, EC 1.1.1.25). Catalysed by shikimate dehydrogenase: EAO27_17920.
5. Shikimate => Shikimate 3-phosphate. ATP + Shikimate <=> ADP + Shikimate 3-phosphate (R02412, EC 2.7.1.71). Catalysed by shikimate kinase: EAO27_14630.
6. Shikimate 3-phosphate <=> 5-O-(1-Carboxyvinyl)-3-phosphoshikimate. Phosphoenolpyruvate + Shikimate 3-phosphate <=> Orthophosphate + 5-O-(1-Carboxyvinyl)-3-phosphoshikimate (R03460, EC 2.5.1.19). Catalysed by 3-phosphoshikimate 1-carboxyvinyltransferase: aroA (EAO27_09905).
7. 5-O-(1-Carboxyvinyl)-3-phosphoshikimate => Chorismate. 5-O-(1-Carboxyvinyl)-3-phosphoshikimate <=> Chorismate + Orthophosphate (R01714, EC 4.2.3.5). Catalysed by chorismate synthase: EAO27_11870.

Tryptophan biosynthesis, chorismate => tryptophan (module M00023, complete in this genome):
1. Chorismate => Anthranilate. Chorismate + Ammonia <=> Anthranilate + Pyruvate + H2O (R00985, EC 4.1.3.27). Catalysed by anthranilate synthase component I: EAO27_10515; anthranilate synthase component II: EAO27_10535. Alternatively: Chorismate + L-Glutamine <=> Anthranilate + Pyruvate + L-Glutamate (R00986, EC 4.1.3.27). Catalysed by anthranilate synthase component I: EAO27_10515; anthranilate synthase component II: EAO27_10535.
2. Anthranilate <=> N-(5-Phospho-D-ribosyl)anthranilate. N-(5-Phospho-D-ribosyl)anthranilate + Diphosphate <=> Anthranilate + 5-Phospho-alpha-D-ribose 1-diphosphate (R01073, EC 2.4.2.18). Catalysed by anthranilate phosphoribosyltransferase: trpD (EAO27_10540).
3. N-(5-Phospho-D-ribosyl)anthranilate <=> 1-(2-Carboxyphenylamino)-1-deoxy-D-ribulose 5-phosphate (R03509, EC 5.3.1.24). Catalysed by phosphoribosylanthranilate isomerase: EAO27_08950.
4. 1-(2-Carboxyphenylamino)-1-deoxy-D-ribulose 5-phosphate <=> Indoleglycerol phosphate. 1-(2-Carboxyphenylamino)-1-deoxy-D-ribulose 5-phosphate <=> Indoleglycerol phosphate + CO2 + H2O (R03508, EC 4.1.1.48). Catalysed by indole-3-glycerol phosphate synthase: trpC (EAO27_10545).
5. Indoleglycerol phosphate <=> L-Tryptophan. L-Serine + Indoleglycerol phosphate <=> L-Tryptophan + D-Glyceraldehyde 3-phosphate + H2O (R02722, EC 4.2.1.20). Catalysed by tryptophan synthase alpha chain: EAO27_08960; tryptophan synthase beta chain: trpB (EAO27_04820), trpB (EAO27_08955).

Phenylalanine biosynthesis, chorismate => phenylpyruvate => phenylalanine (module M00024, partly present):
1. Chorismate <=> Prephenate (R01715, EC 5.4.99.5). Catalysed by chorismate mutase: EAO27_06400.
2. Prephenate => Phenylpyruvate. Prephenate <=> Phenylpyruvate + H2O + CO2 (R01373, EC 4.2.1.51). Catalysed by prephenate dehydratase: EAO27_12080.
3. Phenylpyruvate <=> L-Phenylalanine. L-Phenylalanine + 2-Oxoglutarate <=> Phenylpyruvate + L-Glutamate (R00694, EC 2.6.1.1, 2.6.1.9). Catalysed by aspartate aminotransferase: EAO27_01145, EAO27_13855; histidinol-phosphate aminotransferase: EAO27_18165.

Further reactions:
* Prephenate <=> 3-(4-Hydroxyphenyl)pyruvate. Prephenate + NAD+ <=> 3-(4-Hydroxyphenyl)pyruvate + CO2 + NADH + H+ (R01728, EC 1.3.1.12). Catalysed by cyclohexadieny/prephenate dehydrogenase: EAO27_18170.
* 3-(4-Hydroxyphenyl)pyruvate <=> L-Tyrosine. L-Tyrosine + 2-Oxoglutarate <=> 3-(4-Hydroxyphenyl)pyruvate + L-Glutamate (R00734, EC 2.6.1.1, 2.6.1.9). Catalysed by aspartate aminotransferase: EAO27_01145, EAO27_13855; histidinol-phosphate aminotransferase: EAO27_18165.
* L-Arogenate => L-Tyrosine. L-Arogenate + NAD+ <=> L-Tyrosine + CO2 + NADH + H+ (R00732, EC 1.3.1.43). Catalysed by cyclohexadieny/prephenate dehydrogenase: EAO27_18170.
* L-Arogenate => L-Phenylalanine. L-Arogenate <=> L-Phenylalanine + H2O + CO2 (R00691, EC 4.2.1.51). Catalysed by prephenate dehydratase: EAO27_12080.
* Indoleglycerol phosphate <=> Indole. Indoleglycerol phosphate <=> Indole + D-Glyceraldehyde 3-phosphate (R02340, EC 4.2.1.20). Catalysed by tryptophan synthase alpha chain: EAO27_08960; tryptophan synthase beta chain: trpB.
* Indole => L-Tryptophan. L-Serine + Indole <=> L-Tryptophan + H2O (R00674, EC 4.2.1.20). Catalysed by tryptophan synthase alpha chain: EAO27_08960; tryptophan synthase beta chain: trpB.
* L-Phenylalanine => L-Tyrosine. Tetrahydrobiopterin + L-Phenylalanine + Oxygen <=> Dihydrobiopterin + L-Tyrosine + H2O (R01795, EC 1.14.16.1). Catalysed by phenylalanine-4-hydroxylase: EAO27_15115.

Modules complete in this genome:
* Shikimate pathway, phosphoenolpyruvate + erythrose-4P => chorismate (M00022)
* Tryptophan biosynthesis, chorismate => tryptophan (M00023)
